Generated from BioCyc Pathway/Genome Database (SystemsBioinformatics/pub-data): PWY-6163, ARO-PWY
Organism: Pseudomonas putida KT2440
5 reactions and 5 genes.

1. 5-O-(1-Carboxyvinyl)-3-phosphoshikimate phosphate-lyase, EC 4.2.3.5
   5-enolpyruvoyl-shikimate 3-phosphate -> chorismate + phosphate  (CCO-CYTOSOL)
   Genes: PP_1830
   Note: BIOCYC: CHORISMATE-SYNTHASE-RXN

2. 2.5.1.19-RXN
   shikimate 3-phosphate + phosphoenolpyruvate -> 5-enolpyruvoyl-shikimate 3-phosphate + phosphate  (CCO-CYTOSOL)
   Genes: PP_1770
   Note: BIOCYC: 2.5.1.19-RXN

3. ATP:shikimate 3-phosphotransferase, EC 2.7.1.71
   shikimate + ATP -> shikimate 3-phosphate + ADP + H+  (CCO-CYTOSOL)
   Genes: PP_5079
   Note: BIOCYC: SHIKIMATE-KINASE-RXN

4. RXN-7968-SHIKIMATE/NAD//3-DEHYDRO-SHIKIMATE/NADH/PROTON.47., EC 1.1.1.282
   shikimate + NAD+ -> 3-dehydroshikimate + NADH + H+  (CCO-CYTOSOL)
   Note: BIOCYC: RXN-7968

5. Shikimate:NADP+ 5-oxidoreductase, EC 1.1.1.25
   3-dehydroshikimate + NADPH + H+ -> shikimate + NADP+  (CCO-CYTOSOL)
   Genes: (PP_3768) or (PP_0074)
   Note: BIOCYC: SHIKIMATE-5-DEHYDROGENASE-RXN

Genes: PP_1830, PP_1770, PP_5079, PP_3768, PP_0074